Drug metabolism - cytochrome P450 in Lactiplantibacillus plantarum
Subsystem of Lactobacillus plantarum strain 43-3 (Tjmoutinho/Lactobacillus), a genome-scale metabolic model of Lactiplantibacillus plantarum. It holds 3 reactions and 5 genes.
The model file names no subsystems; reactions are grouped by the subsystem or pathway that their identifiers have in BiGG, VMH, KEGG or MetaCyc, so a group may be only a fragment of its pathway.

reaction | equation | compartment | EC | gene rule | PMID
rxn11838_c: 4-hydroxy-5-phenyltetrahydro-1,3-oxazin-2-one:NAD+ oxidoreductase | NAD + 4-Hydroxy-5-phenyltetrahydro-1,3-oxazin-2-one <-> NADH + H+ + 5-Phenyl-1,3-oxazinane-2,4-dione | cytosol | 1.1.1.1 | 1590_._191_._peg_._1364 or 1590_._191_._peg_._1604 or 1590_._191_._peg_._257 or 1590_._191_._peg_._674 or 1590_._191_._peg_._857 | -
rxn11809_c: alcophosphamide:NAD+ oxidoreductase | NADH + H+ + Aldophosphamide <-> NAD + Alcophosphamide | cytosol | 1.1.1.1 | 1590_._191_._peg_._1364 or 1590_._191_._peg_._1604 or 1590_._191_._peg_._257 or 1590_._191_._peg_._674 or 1590_._191_._peg_._857 | -
rxn11834_c: 2-phenyl-1,3-propanediol monocarbamate:NAD+ oxidoreductase | NAD + 2-Phenyl-1,3-propanediol monocarbamate <-> NADH + H+ + 3-Carbamoyl-2-phenylpropionaldehyde | cytosol | 1.1.1.1 | 1590_._191_._peg_._1364 or 1590_._191_._peg_._1604 or 1590_._191_._peg_._257 or 1590_._191_._peg_._674 or 1590_._191_._peg_._857 | -

Genes: 1590_._191_._peg_._1364, 1590_._191_._peg_._1604, 1590_._191_._peg_._257, 1590_._191_._peg_._674, 1590_._191_._peg_._857